Pantothenate and CoA biosynthesis in Paenibacillus mucilaginosus (strain KNP414)
Subsystem of Path2Models BMID000000141518, a genome-scale metabolic model of Paenibacillus mucilaginosus (strain KNP414). It holds 23 reactions and 35 genes.
The model assigns no subsystems; reactions are grouped by the KEGG pathway of their KEGG reaction, so a group may be only a fragment of its pathway. Arrows are two-way because the pipeline did not curate directions.

1. pyruvate:pyruvate acetaldehydetransferase (decarboxylating) (MNXR392_i), EC 2.2.1.6, 4.1.3.18
   H(+) + 2 pyruvate <-> CO(2) + 2-acetyllactate  (intracellular)
   Genes: KNP414_00738 or KNP414_00739 or KNP414_02460 or KNP414_02463 or KNP414_03610 or MetaCyc_GJD1_2460_MONOMER or MetaCyc_GJD1_2463_MONOMER or MetaCyc_GJD1_3611_MONOMER

2. 2,3-Dihydroxy-3-methylbutanoate:NADP+ oxidoreductase (isomerizing) (MNXR3145_i), EC 1.1.1.86
   H(+) + 2-acetyllactate + NADPH <-> NADP(+) + 2,3-dihydroxy-3-methylbutanoate  (intracellular)
   Genes: KNP414_00740

3. 2,3-Dihydroxy-3-methylbutanoate hydro-lyase (MNXR1535_i), EC 4.2.1.9
   2,3-dihydroxy-3-methylbutanoate <-> H2O + 3-methyl-2-oxobutanoate  (intracellular)
   Genes: KNP414_06774

4. L-Valine:2-oxoglutarate aminotransferase (MNXR32586_i), EC 2.6.1.42, 2.6.1.6
   3-methyl-2-oxobutanoate + L-glutamate <-> L-valine zwitterion + 2-oxoglutarate  (intracellular)
   Genes: KNP414_02496 or KNP414_05663

5. 5,10-Methylenetetrahydrofolate:3-methyl-2-oxobutanoate hydroxymethyltransferase (MNXR3626_i), EC 2.1.2.11
   (6R)-5,10-methylenetetrahydrofolate + H2O + 3-methyl-2-oxobutanoate <-> (6S)-5,6,7,8-tetrahydrofolate + 2-dehydropantoate  (intracellular)
   Genes: KNP414_02822 or MetaCyc_GJD1_2822_MONOMER

6. (R)-Pantoate:NADP+ 2-oxidoreductase (MNXR1788_i), EC 1.1.1.169
   H(+) + NADPH + 2-dehydropantoate <-> NADP(+) + (R)-pantoate  (intracellular)
   Genes: KNP414_04085 or MetaCyc_GJD1_4085_MONOMER

7. 5,6-Dihydrouracil:NADP+ oxidoreductase (MNXR1810_i), EC 1.3.1.1, 1.3.1.2
   H(+) + uracil + NADPH <-> NADP(+) + 5,6-dihydrouracil  (intracellular)
   Genes: MetaCyc_GJD1_2475_MONOMER

8. 5,6-Dihydrouracil amidohydrolase (MNXR1580_i), EC 3.5.2.2
   H2O + 5,6-dihydrouracil <-> H(+) + N-carbamoyl-beta-alaninate  (intracellular)
   Genes: KNP414_02476 or MetaCyc_GJD1_2472_MONOMER or MetaCyc_GJD1_2476_MONOMER or MetaCyc_GJD1_3239_MONOMER

9. N-Carbamoyl-beta-alanine amidohydrolase (MNXR5290_i), EC 3.5.1.6
   2 H(+) + H2O + N-carbamoyl-beta-alaninate <-> CO(2) + beta-alanine zwitterion + NH4(+)  (intracellular)
   Genes: MetaCyc_GJD1_2473_MONOMER

10. (R)-Pantoate:beta-alanine ligase (AMP-forming) (MNXR4088_i), EC 6.3.2.1
   H(+) + diphosphate(3-) + AMP + (R)-pantothenate <-> beta-alanine zwitterion + ATP + (R)-pantoate  (intracellular)
   Genes: KNP414_02823 or MetaCyc_GJD1_2823_MONOMER

11. L-aspartate 1-carboxy-lyase (beta-alanine-forming) (MNXR855_i), EC 4.1.1.11, 4.1.1.15
   H(+) + L-aspartate(1-) <-> CO(2) + beta-alanine zwitterion  (intracellular)
   Genes: KNP414_02824

12. Pantothenate amidohydrolase (MNXR6078_i), EC 3.5.1.22
   H2O + (R)-pantothenate <-> beta-alanine zwitterion + (R)-pantoate  (intracellular)
   Genes: KNP414_02823

13. N-[(R)-4'-Phosphopantothenoyl]-L-cysteine carboxy-lyase (MNXR4382_i), EC 4.1.1.36
   H(+) + N-[(R)-4-phosphonatopantothenoyl]-L-cysteinate <-> CO(2) + D-pantetheine 4'-phosphate  (intracellular)
   Genes: KNP414_05910 or MetaCyc_GJD1_5910_MONOMER

14. ATP:pantothenate 4'-phosphotransferase (MNXR5843_i), EC 2.7.1.33, 2.7.1.34
   H(+) + D-pantetheine 4'-phosphate + ADP <-> pantetheine + ATP  (intracellular)
   Genes: KNP414_07573

15. ATP:pantetheine-4'-phosphate adenylyltransferase (MNXR4514_i), EC 2.7.7.3
   H(+) + ATP + D-pantetheine 4'-phosphate <-> diphosphate(3-) + 3'-dephospho-CoA(2-)  (intracellular)
   Genes: KNP414_05869 or MetaCyc_GJD1_1303_MONOMER

16. ATP:dephospho-CoA 3'-phosphotransferase (MNXR1772_i), EC 2.7.1.24
   H(+) + CoA + ADP <-> ATP + 3'-dephospho-CoA(2-)  (intracellular)
   Genes: KNP414_01303 or MetaCyc_GJD1_1303_MONOMER

17. Dephospho-CoA nucleotidohydrolase (MNXR1773_i), EC 3.6.1.9
   H2O + 3'-dephospho-CoA(2-) <-> 2 H(+) + AMP + D-pantetheine 4'-phosphate  (intracellular)
   Genes: KNP414_05869

18. [Acyl-carrier-protein] 4'-pantetheine-phosphohydrolase (MNXR35616_i), EC 3.1.4.14
   H2O + holo-[acyl-carrier protein] <-> apo-[acyl-carrier protein] + D-pantetheine 4'-phosphate  (intracellular)

19. CoA:apo-[acyl-carrier-protein] pantetheinephosphotransferase (MNXR35618_i), EC 2.7.8.-, 2.7.8.7
   CoA + apo-[acyl-carrier protein] <-> adenosine 3',5'-bisphosphate + holo-[acyl-carrier protein]  (intracellular)
   Genes: KNP414_00522 or KNP414_03264 or MetaCyc_GJD1_522_MONOMER

20. (R)-4'-Phosphopantothenate:L-cysteine ligase (MNXR4401_i), EC 6.3.2.5
   H(+) + diphosphate(3-) + AMP + N-[(R)-4-phosphonatopantothenoyl]-L-cysteinate <-> ATP + (R)-4'-phosphopantothenate + L-cysteine zwitterion  (intracellular)
   Genes: KNP414_05910

21. (R)-4'-Phosphopantothenate:L-cysteine ligase (MNXR4400_i), EC 6.3.2.5
   (R)-4'-phosphopantothenate + L-cysteine zwitterion + CTP(3-) <-> H(+) + diphosphate(3-) + CMP + N-[(R)-4-phosphonatopantothenoyl]-L-cysteinate  (intracellular)
   Genes: KNP414_05910 or MetaCyc_GJD1_5910_MONOMER

22. ATP:pantothenate 4'-phosphotransferase (MNXR15661_i), EC 2.7.1.33
   H(+) + N-[(R)-4-phosphonatopantothenoyl]-L-cysteinate + ADP <-> ATP + N-[(R)-pantothenoyl]-L-cysteinate  (intracellular)
   Genes: KNP414_07573

23. ATP:pantothenate 4'-phosphotransferase (MNXR4362_i), EC 2.7.1.33
   H(+) + (R)-4'-phosphopantothenate + ADP <-> ATP + (R)-pantothenate  (intracellular)
   Genes: KNP414_07573 or MetaCyc_GJD1_7582_MONOMER

Genes: KNP414_02476, MetaCyc_GJD1_2472_MONOMER, MetaCyc_GJD1_2476_MONOMER, MetaCyc_GJD1_3239_MONOMER, KNP414_02496, KNP414_05663, KNP414_06774, KNP414_00738, KNP414_00739, KNP414_02460, KNP414_02463, KNP414_03610, MetaCyc_GJD1_2460_MONOMER, MetaCyc_GJD1_2463_MONOMER, MetaCyc_GJD1_3611_MONOMER, KNP414_02823, MetaCyc_GJD1_2823_MONOMER, KNP414_02824, KNP414_01303, MetaCyc_GJD1_1303_MONOMER, KNP414_00522, KNP414_03264, MetaCyc_GJD1_522_MONOMER, KNP414_07573, KNP414_05910, MetaCyc_GJD1_5910_MONOMER, MetaCyc_GJD1_7582_MONOMER, KNP414_04085, MetaCyc_GJD1_4085_MONOMER, KNP414_02822, MetaCyc_GJD1_2822_MONOMER, KNP414_00740, KNP414_05869, MetaCyc_GJD1_2473_MONOMER, MetaCyc_GJD1_2475_MONOMER